Amino sugar and nucleotide sugar metabolism in an organism or community that the file does not name
Subsystem of HOT1A3_3OrMore_gapfill_model_SEED_model (wosnat/HOT1A3-model), a genome-scale metabolic model of an organism or community that the file does not name. It holds 12 reactions and 14 genes.
The model file names no subsystems; reactions are grouped by the subsystem or pathway that their identifiers have in BiGG, VMH, KEGG or MetaCyc, so a group may be only a fragment of its pathway.

1. rxn07474, EC 2.6.1.87, 2.6.1.92
   L-Glutamate + UDP-L-Ara4O <=> 2-Oxoglutarate + UDP-L-Ara4N  (cytosol_0)
   Genes: ACZ81_RS05130

2. UDP-N-acetylmuramate:NADP+ oxidoreductase, EC 1.1.1.158, 1.3.1.98
   NAD + UDP-MurNAc <=> NADH + H+ + UDP-N-acetylglucosamine enolpyruvate  (cytosol_0)
   Genes: ACZ81_RS16970

3. UDP-N-acetylmuramate:NADP+ oxidoreductase, EC 1.1.1.158, 1.3.1.98
   NADP + UDP-MurNAc <=> NADPH + H+ + UDP-N-acetylglucosamine enolpyruvate  (cytosol_0)
   Genes: ACZ81_RS16970

4. N acetylmuramate 6 phosphate hydro lyase N acetyl D glucosamine 6 phosphate forming, EC 4.2.1.126
   H2O + MurNAc 6-phosphate <=> H+ + D-Lactate + N-Acetyl-D-glucosamine 6-phosphate  (cytosol_0)
   Genes: ACZ81_RS02420

5. N-Acetyl-D-glucosamine-6-phosphate amidohydrolase, EC 3.5.1.25
   H2O + N-Acetyl-D-glucosamine 6-phosphate <=> Acetate + D-Glucosamine phosphate  (cytosol_0)
   Genes: ACZ81_RS04195 or ACZ81_RS14480

6. D-Glucosamine 1-phosphate 1,6-phosphomutase, EC 5.4.2.10
   D-Glucosamine1-phosphate <=> D-Glucosamine phosphate  (cytosol_0)
   Genes: ACZ81_RS09390

7. ATP D glucosamine 6 phosphotransferase, EC 2.7.1.1, 2.7.1.8
   ATP + GLUM => ADP + H+ + D-Glucosamine phosphate  (cytosol_0)
   Genes: ACZ81_RS04190 or ACZ81_RS14490

8. chitobiose N acetylglucosaminohydrolase, EC 3.2.1.52
   H2O + Chitobiose => 2 N-Acetyl-D-glucosamine  (cytosol_0)
   Genes: ACZ81_RS14495 or ACZ81_RS08140 or ACZ81_RS02405

9. UTP:N-acetyl-alpha-D-glucosamine-1-phosphate uridylyltransferase, EC 2.7.7.23
   UTP + N-Acetyl-D-glucosamine1-phosphate => PPi + UDP-N-acetylglucosamine  (cytosol_0)
   Genes: ACZ81_RS18860

10. UDP-N-acetyl-D-glucosamine 4-epimerase, EC 5.1.3.2, 5.1.3.7
   UDP-N-acetylglucosamine <=> UDP-N-acetyl-D-galactosamine  (cytosol_0)
   Genes: ACZ81_RS04670

11. Phosphoenolpyruvate UDP N acetyl D glucosamine 1 carboxyvinyl transferase, EC 2.5.1.7
   UDP-N-acetylglucosamine + Phosphoenolpyruvate => Phosphate + UDP-N-acetylglucosamine enolpyruvate  (cytosol_0)
   Genes: ACZ81_RS03795

12. N acetylmuramate 6 phosphate hydro lyase N acetyl D glucosamine 6 phosphate forming, EC 4.2.1.126
   H2O + 2-acetamido-3-O-[(1R)-1-carboxylatoethyl]-2-deoxy-6-O-phosphonato-beta-D-glucopyranose => D-Lactate + N-Acetyl-D-glucosamine 6-phosphate  (cytosol_0)
   Genes: ACZ81_RS02420